Nucleotide interconversion in Escherichia coli MS 107 1
Subsystem of AGORA2 Escherichia coli MS 107 1, a genome-scale metabolic model of Escherichia coli MS 107 1, version 2.01. It holds 86 reactions and 74 genes.

reaction | equation | compartment | EC | gene rule | PMID
2,3-Cyclic UMP 3-nucleotidohydrolase | 2,3-cyclic UMP(1-) + H2O -> 3-UMP(2-) + H+ | cytosol | 3.1.4.16 | HMPREF9345_RS16095 | -
2,3-Cyclic CMP 3-nucleotidohydrolase | 2,3-Cyclic CMP + H2O -> 3-cmp + H+ | cytosol | 3.1.4.16 | HMPREF9345_RS16095 | -
2,3-Cyclic AMP 3-nucleotidohydrolase | 2,3-Cyclic AMP + H2O -> 3-AMP(2-) + H+ | cytosol | 3.1.4.16 | HMPREF9345_RS16095 | -
2,3-Cyclic GMP 3-nucleotidohydrolase | 2,3-Cyclic GMP + H2O -> 3-GMP + H+ | cytosol | 3.1.4.16 | HMPREF9345_RS16095 | -
Adenylate Kinase | AMP + ATP <-> 2 ADP | cytosol | 2.7.4.3 | 679207.4.1706_17.peg | -
Adentylate Kinase (GTP) | AMP + GTP <-> ADP + GDP | cytosol | 2.7.4.10, 2.7.4.4 | 679207.4.1706_17.peg | -
Adenylate Cyclase | ATP -> 3,5-cyclic AMP(1-) + Diphosphate | cytosol | 4.6.1.1 | (HMPREF9345_RS05745 or HMPREF9345_RS06190 or WP_000281680.1) or (WP_000281680.1 or HMPREF9345_RS06190 or HMPREF9345_RS05745) | -
3, 5-Cyclic-Nucleotide Phosphodiesterase | 3,5-cyclic AMP(1-) + H2O -> AMP + H+ | cytosol | 3.1.4.17, 3.1.4.53 | HMPREF9345_RS05845 | -
ADPribose Diphosphatase | ADPribose + H2O -> AMP + 2 H+ + alpha-D-Ribose 5-phosphate | cytosol | 3.6.1.13 | HMPREF9345_RS05835 or WP_000917117.1 | -
AMP nucleosidase | AMP + H2O -> Adenine + alpha-D-Ribose 5-phosphate | cytosol | 3.2.2.4 | WP_001060244.1 or HMPREF9345_RS06770 | -
adenine deaminase | Adenine + H2O + H+ -> Hypoxanthine + Ammonium | cytosol | 3.5.4.2 | HMPREF9345_RS22285 or WP_001065695.1 | -
hypoxanthine dehydrogenase | H2O + Hypoxanthine + NAD+ -> H+ + NADH + Xanthine | cytosol | 1.17.1.4 | HMPREF9345_RS19670 or HMPREF9345_RS19675 or HMPREF9345_RS19680 | -
Purine-Nucleoside Phosphorylase (Xanthosine) | phosphate + xanthosine <-> alpha-D-Ribose 1-phosphate + Xanthine | cytosol | 2.4.2.-, 2.4.2.1 | HMPREF9345_RS18205 or HMPREF9345_RS12150 or (WP_000224877.1 or WP_000084573.1) | -
Purine-Nucleoside Phosphorylase (Adenosine) | Adenosine + phosphate <-> Adenine + alpha-D-Ribose 1-phosphate | cytosol | 2.4.2.1 | HMPREF9345_RS18205 or HMPREF9345_RS12150 or (WP_000084573.1 or WP_000224877.1) | -
Ap4A hydrolase | P(1),P(4)-bis(5-adenosyl) tetraphosphate(4-) + H2O -> 2 ADP + 2 H+ | cytosol | 3.6.1.41 | HMPREF9345_RS17880 | -
3, 5-Bisphosphate Nucleotidase | H2O + adenosine 3,5-bismonophosphate(4-) -> AMP + phosphate | cytosol | 3.1.3.7, 3.1.3.97 | HMPREF9345_RS16100 | -
3,5-Cyclic-nucleotide 5-nucleotidohydrolase | 3,5-Cyclic nucleotide + H2O <-> Nucleoside 5-phosphate | cytosol | - | HMPREF9345_RS05845 | -
ATPcytidine 5-Phosphotransferase | ATP + Cytidine -> ADP + CMP + H+ | cytosol | 2.7.1.213, 2.7.1.48 | HMPREF9345_RS15160 or WP_001295424.1 or (HMPREF9345_RS19245 or WP_000808364.1) | -
cytidine kinase (GTP) | Cytidine + GTP -> CMP + GDP + H+ | cytosol | 2.7.1.213, 2.7.1.48 | HMPREF9345_RS15160 or WP_001295424.1 or (WP_000808364.1 or HMPREF9345_RS19245) | -
Cytidylate Kinase (CMP) | ATP + CMP <-> ADP + CDP | cytosol | 2.7.4.14, 2.7.4.25 | WP_000125016.1 or HMPREF9345_RS13830 | -
adenylate kinase (CTP) | AMP + CTP <-> ADP + CDP | cytosol | - | 679207.4.1706_17.peg | -
Nucleoside-Diphosphate Kinase (ATP:CDP) | ATP + CDP <-> ADP + CTP | cytosol | 2.7.4.6 | HMPREF9345_RS10525 or WP_000963837.1 | -
dCTP deaminase | CTP + H2O + H+ -> Ammonium + UTP | cytosol | 3.5.4.13 | HMPREF9345_RS15165 or WP_001234767.1 | -
CTP Synthase (NH3) | ATP + Ammonium + UTP -> ADP + CTP + 2 H+ + phosphate | cytosol | 6.3.4.2 | HMPREF9345_RS19135 or (HMPREF9345_RS11135 or WP_000207685.1) | -
ribonucleoside-triphosphate reductase (CTP) | CTP + Reduced thioredoxin -> dCTP + H2O + Oxidized thioredoxin | cytosol | 1.17.4.2 | HMPREF9345_RS06985 | -
adenylate kinase (dCTP) | AMP + dCTP <-> ADP + dCDP | cytosol | - | 679207.4.1706_17.peg | -
Cytidylate Kinase (dCMP) | ATP + dCMP <-> ADP + dCDP | cytosol | 2.7.4.13, 2.7.4.14, 2.7.4.25 | WP_000125016.1 or HMPREF9345_RS13830 | -
Nucleoside-Diphosphate Kinase (ATP:dCDP) | ATP + dCDP <-> ADP + dCTP | cytosol | 2.7.4.6 | HMPREF9345_RS10525 or WP_000963837.1 | -
dCTP deaminase | dCTP + H2O + H+ -> dUTP + Ammonium | cytosol | 3.5.4.13 | HMPREF9345_RS15165 or WP_001234767.1 | -
adenylate kinase (dUTP) | AMP + dUTP <-> ADP + dUDP | cytosol | - | 679207.4.1706_17.peg | -
Nucleoside-Diphosphate Kinase (ATP:dUDP) | ATP + dUDP <-> ADP + dUTP | cytosol | 2.7.4.6 | HMPREF9345_RS10525 or WP_000963837.1 | -
ATP:dUMP Phosphotransferase | ATP + dUMP <-> ADP + dUDP | cytosol | 3.2.1.18 | WP_001295237.1 or HMPREF9345_RS22185 or HMPREF9345_RS09255 | -
UTPcytidine 5-phosphotransferase | Cytidine + UTP -> CMP + H+ + UDP | cytosol | 2.7.1.48 | HMPREF9345_RS15160 or WP_001295424.1 or (WP_000808364.1 or HMPREF9345_RS19245) | -
Nucleoside-Diphosphate Kinase (ATP:UDP) | ATP + UDP <-> ADP + UTP | cytosol | 2.7.4.6 | 679207.4.2689_16.peg | -
ribonucleoside-triphosphate reductase (UTP) | Reduced thioredoxin + UTP -> dUTP + H2O + Oxidized thioredoxin | cytosol | 1.17.4.2 | HMPREF9345_RS06985 | -
Uridine triphosphate:AMP phosphotransferase | AMP + UTP <-> ADP + UDP | cytosol | 2.7.4.10 | 679207.4.1706_17.peg | -
Ribonucleoside-Diphosphate Reductase (CDP) | CDP + Reduced thioredoxin -> dCDP + H2O + Oxidized thioredoxin | cytosol | 1.17.4.1 | HMPREF9345_RS08590 or (HMPREF9345_RS18595 and HMPREF9345_RS18605 and HMPREF9345_RS18600) or HMPREF9345_RS08585 | -
Deoxyguanylate Kinase (dGMP:ATP) | ATP + dGMP <-> ADP + dGDP | cytosol | 2.7.4.12, 2.7.4.13, 2.7.4.8 | (HMPREF9345_RS22185 or WP_001295237.1 or HMPREF9345_RS09255) or (HMPREF9345_RS22185 or WP_001295237.1 or HMPREF9345_RS09255) | -
adenylate kinase (dGTP) | AMP + dGTP <-> ADP + dGDP | cytosol | - | 679207.4.1706_17.peg | -
Nucleoside-Diphosphate Kinase (ATP:dGDP) | ATP + dGDP <-> ADP + dGTP | cytosol | 2.7.4.6 | HMPREF9345_RS10525 or WP_000963837.1 | -
Nucleoside triphosphate tripolyhydrolase | dGTP + H2O -> Deoxyguanosine + triphosphate(5-) | cytosol | 3.1.5.1 | WP_000057067.1 | -
adenylate kinase (Inorganic triphosphate) | AMP + triphosphate(5-) <-> ADP + Diphosphate | cytosol | 2.7.4.3 | WP_001347617.1 or HMPREF9345_RS15140 | -
Deoxyuridine Kinase (ATP:Deoxyuridine) | ATP + Deoxyuridine -> ADP + dUMP + H+ | cytosol | 2.7.1.145, 2.7.1.21 | (WP_000068079.1 or HMPREF9345_RS02135) or WP_001173673.1 | -
Thymidylate Synthase | dUMP + 5,10-Methylenetetrahydrofolate -> 7,8-Dihydrofolate + dTMP | cytosol | 2.1.1.45 | 679207.4.760_20.peg | -
DTMP Kinase | ATP + dTMP -> ADP + dTDP | cytosol | 2.7.4.12, 2.7.4.13, 2.7.4.9 | WP_001257000.1 or HMPREF9345_RS14675 | -
adenylate kinase (dTTP) | AMP + dTTP <-> ADP + dTDP | cytosol | - | 679207.4.1706_17.peg | -
Nucleoside-Diphosphate Kinase (ATP:dTDP) | ATP + dTDP <-> ADP + dTTP | cytosol | 2.7.4.6 | HMPREF9345_RS10525 or WP_000963837.1 | -
Deoxyuridine Phosphorylase | Deoxyuridine + phosphate <-> 2-Deoxy-D-ribose 1-phosphate + uracil | cytosol | 2.4.2.1, 2.4.2.2, 2.4.2.3, 2.4.2.4 | HMPREF9345_RS18205 or (WP_000084573.1 or WP_000224877.1) | -
guanosine-5-triphosphate,3-diphosphate diphosphatase | Guanosine 3-diphosphate 5-triphosphate + H2O -> H+ + phosphate + Guanosine 3,5-bis(diphosphate) | cytosol | 3.6.1.40 | HMPREF9345_RS06055 or WP_001295254.1 | -
guanosine-3,5-bis(diphosphate) 3-diphosphatase | H2O + Guanosine 3,5-bis(diphosphate) -> GDP + Diphosphate | cytosol | 3.1.7.2 | HMPREF9345_RS22195 or HMPREF9345_RS19155 | -
Inosine hydrolase | H2O + Inosine -> Hypoxanthine + D-ribose | cytosol | 3.2.2.8 | HMPREF9345_RS04400 or HMPREF9345_RS04840 or HMPREF9345_RS17980 | -
Nucleoside-Diphosphate Kinase (ATP:GDP) | ATP + GDP <-> ADP + GTP | cytosol | 2.7.4.6 | HMPREF9345_RS10525 or WP_000963837.1 | -
Nucleoside-Diphosphate Kinase (ATP:DIDP) | ATP + dIDP <-> ADP + dITP(4-) | cytosol | 2.7.4.6 | WP_000963837.1 | -
ATP:nucleoside-phosphate phosphotransferase | ATP + Nucleoside phosphate <-> ADP + Nucleoside diphosphate | cytosol | - | HMPREF9345_RS09255 or HMPREF9345_RS22185 or WP_001295237.1 | -
5-Nucleotidase (dAMP) | dAMP(2-) + H2O -> 2-deoxyadenosine + phosphate | cytosol | 3.1.3.5, 3.1.3.89 | HMPREF9345_RS15110 | -
Deoxyadenosine Deaminase | 2-deoxyadenosine + H2O + H+ -> Deoxyinosine + Ammonium | cytosol | 3.5.4.4 | HMPREF9345_RS0124380 or WP_000567490.1 | -
5-Nucleotidase (AMP) | AMP + H2O -> Adenosine + phosphate | cytosol | 3.1.3.5 | HMPREF9345_RS15110 | -
Adenosine Kinase | Adenosine + ATP -> ADP + AMP + H+ | cytosol | 2.7.1.20, 2.7.1.74 | WP_001269520.1 or HMPREF9345_RS17635 | -
5-Nucleotidase (dGMP) | dGMP + H2O -> Deoxyguanosine + phosphate | cytosol | 3.1.3.5, 3.1.3.89 | HMPREF9345_RS15110 | -
3, 5-Cyclic-Nucleotide Phosphodiesterase | 3,5-cyclic GMP(1-) + H2O -> GMP + H+ | cytosol | 3.1.4.17, 3.1.4.35 | HMPREF9345_RS05845 | -
Guanylate Kinase (GMP:ATP) | ATP + GMP <-> ADP + GDP | cytosol | 2.7.4.8 | (WP_001295237.1 or HMPREF9345_RS22185 or HMPREF9345_RS09255) or (HMPREF9345_RS22185 or WP_001295237.1 or HMPREF9345_RS09255) | -
guanylate kinase (GMPdATP) | dATP + GMP <-> dADP + GDP | cytosol | 2.7.4.8 | WP_001295237.1 or HMPREF9345_RS22185 or HMPREF9345_RS09255 | -
adenylate kinase (dATP) | AMP + dATP <-> ADP + dADP | cytosol | - | 679207.4.1706_17.peg | -
Nucleoside-Diphosphate Kinase (ATP:dADP) | ATP + dADP <-> ADP + dATP | cytosol | 2.7.4.6 | HMPREF9345_RS10525 or WP_000963837.1 | -
ATP:AMP Phosphotransferase Ec:2.7.4.11 | ATP + dAMP(2-) <-> ADP + dADP | cytosol | 2.7.4.11 | WP_001347617.1 or HMPREF9345_RS15140 | -
GMP Reductase | GMP + 2 H+ + NADPH -> IMP + NADP+ + Ammonium | cytosol | 1.7.1.7 | 679207.4.1149.peg | -
Adenylosuccinate Synthase | L-aspartate + GTP + IMP -> N6-(1,2-Dicarboxyethyl)-AMP + GDP + 2 H+ + phosphate | cytosol | 6.3.4.4 | 679207.4.1531.peg | -
IMP Dehydrogenase | H2O + IMP + NAD+ -> H+ + NADH + Xanthosine 5-phosphate | cytosol | 1.1.1.205 | 679207.4.2701_19.peg | -
GMP Synthase | ATP + L-glutamine + H2O + Xanthosine 5-phosphate -> AMP + L-glutamate + GMP + 2 H+ + Diphosphate | cytosol | 6.3.5.2 | 679207.4.2700_17.peg | -
5-Nucleotidase (GMP) | GMP + H2O -> Guanosine + phosphate | cytosol | 3.1.3.5 | HMPREF9345_RS15110 | -
Guanosine ribohydrolase | Guanosine + H2O -> Guanine + D-ribose | cytosol | 3.2.2.1 | HMPREF9345_RS17980 or HMPREF9345_RS04840 or HMPREF9345_RS04400 | -
guanosine kinase | ATP + Guanosine -> ADP + GMP + H+ | cytosol | 2.7.1.73 | HMPREF9345_RS15125 | -
Guanosine Aminohydrolase | Guanosine + H2O + H+ <-> Ammonium + xanthosine | cytosol | 3.5.4.15 | HMPREF9345_RS15335 | -
Xanthosine hydrolase | H2O + xanthosine -> D-ribose + Xanthine | cytosol | 3.2.2.8 | HMPREF9345_RS04840 or HMPREF9345_RS17980 or HMPREF9345_RS04400 | -
5-Nucleotidase (XMP) | H2O + Xanthosine 5-phosphate -> phosphate + xanthosine | cytosol | 3.1.3.5 | HMPREF9345_RS15110 | -
Ribonucleoside-Diphosphate Reductase (ADP) | ADP + Reduced thioredoxin -> dADP + H2O + Oxidized thioredoxin | cytosol | 1.17.4.1 | HMPREF9345_RS08590 or (HMPREF9345_RS18600 and HMPREF9345_RS18595 and HMPREF9345_RS18605) or HMPREF9345_RS08585 | -
Ribonucleoside-Diphosphate Reductase (GDP) | GDP + Reduced thioredoxin -> dGDP + H2O + Oxidized thioredoxin | cytosol | 1.17.4.1 | HMPREF9345_RS08590 or (HMPREF9345_RS18600 and HMPREF9345_RS18595 and HMPREF9345_RS18605) or HMPREF9345_RS08585 | -
Ribonucleoside-Diphosphate Reductase (UDP) | Reduced thioredoxin + UDP -> dUDP + H2O + Oxidized thioredoxin | cytosol | 1.17.4.1 | HMPREF9345_RS08590 or (HMPREF9345_RS18595 and HMPREF9345_RS18605 and HMPREF9345_RS18600) or HMPREF9345_RS08585 | -
ribonucleoside-triphosphate reductase (ATP) | ATP + Reduced thioredoxin -> dATP + H2O + Oxidized thioredoxin | cytosol | 1.17.4.2 | HMPREF9345_RS06985 | -
ribonucleoside-triphosphate reductase (GTP) | GTP + Reduced thioredoxin -> dGTP + H2O + Oxidized thioredoxin | cytosol | 1.17.4.2 | HMPREF9345_RS06985 | -
Sulfate Adenylyltransferase | ATP + H+ + sulfate -> 5-adenylyl sulfate(2-) + Diphosphate | cytosol | 2.7.7.4 | 679207.4.846_10.peg or 679207.4.847_9.peg | -
Adenylyl-Sulfate Kinase | 5-adenylyl sulfate(2-) + ATP -> ADP + H+ + Phosphoadenosine phosphosulfate | cytosol | 2.7.1.25 | 679207.4.848.peg | -
Thymidine Kinase (ATP:Thymidine) | ATP + Thymidine -> ADP + dTMP + H+ | cytosol | 2.7.1.145, 2.7.1.21 | (HMPREF9345_RS02135 or WP_000068079.1) or WP_001173673.1 | -
UMP Kinase | ATP + UMP <-> ADP + UDP | cytosol | 2.7.4.14, 2.7.4.22, 2.7.4.4 | (WP_001347617.1 or HMPREF9345_RS15140) or (HMPREF9345_RS09255 or WP_001295237.1 or HMPREF9345_RS22185) | -
ITPcytidine 5-phosphotransferase | Cytidine + ITP(3-) -> CMP + H+ + IDP(3-) | cytosol | 2.7.4.14 | (WP_000125016.1 or HMPREF9345_RS13830) or (HMPREF9345_RS19245 or WP_000808364.1) | -
Nucleoside-Diphosphate Kinase (ATP:IDP) | ATP + IDP(3-) <-> ADP + ITP(3-) | cytosol | 2.7.4.6 | HMPREF9345_RS10525 or WP_000963837.1 | -